Lipopolysaccharide Biosynthesis / Recycling in Muribaculum intestinale YL27
Subsystem of EMBL GEMs Muribaculum intestinale YL27, a genome-scale metabolic model of Muribaculum intestinale YL27. It holds 19 reactions and 13 genes.
The model file names no subsystems; reactions are grouped by the subsystem or pathway that their identifiers have in BiGG, VMH, KEGG or MetaCyc, so a group may be only a fragment of its pathway.

1. 3-deoxy -D-manno-octulosonic -acid 8-phosphate synthase, EC 2.5.1.55
   D-Arabinose 5-phosphate + H2O + Phosphoenolpyruvate => 3-Deoxy-D-manno-octulosonate 8-phosphate + Phosphate  (cytosol)
   Genes: kdsA

2. 3-deoxy-manno-octulosonate-8-phosphatase, EC 3.1.3.45
   H2O + 3-Deoxy-D-manno-octulosonate 8-phosphate => 3-Deoxy-D-manno-2-octulosonate + Phosphate  (cytosol)
   Genes: A4V02_RS09185

3. 3-deoxy-manno-octulosonate cytidylyltransferase, EC 2.7.7.38
   CTP + 3-Deoxy-D-manno-2-octulosonate => CMP-3-deoxy-D-manno-octulosonate + Diphosphate  (cytosol)
   Genes: kdsB

4. 3-deoxy-D-manno-octulosonic acid transferase, EC 2.4.99.12
   CMP-3-deoxy-D-manno-octulosonate + 2,3,2'3'-Tetrakis(beta-hydroxymyristoyl)-D-glucosaminyl-1,6-beta-D-glucosamine 1,4'-bisphosphate => CMP + H+ + KDO-lipid IV(A)  (cytosol)
   Genes: A4V02_RS12785

5. 3-deoxy-D-manno-octulosonic acid transferase, EC 2.4.99.13
   CMP-3-deoxy-D-manno-octulosonate + KDO-lipid IV(A) => CMP + H+ + KDO(2)-lipid IV(A)  (cytosol)
   Genes: A4V02_RS12785

6. Endotoxin Synthesis (lauroyl transferase), EC 2.3.1.241
   Dodecanoyl-ACP (n-C12:0ACP) + KDO(2)-lipid IV(A) => Acyl carrier protein + KDO(2)-lipid IV(A) with laurate  (cytosol)
   Genes: A4V02_RS06845

7. UDP-N-acetylglucosamine acyltransferase, EC 2.3.1.129
   (R)-3-Hydroxytetradecanoyl-[acyl-carrier protein] + UDP-N-acetyl-D-glucosamine <=> Acyl carrier protein + UDP-3-O-(3-hydroxytetradecanoyl)-N-acetylglucosamine  (cytosol)
   Genes: lpxA or lpxA or (lpxA and A4V02_RS10400)

8. UDP-3-O-acetylglucosamine deacetylase, EC 3.5.1.108
   H2O + UDP-3-O-(3-hydroxytetradecanoyl)-N-acetylglucosamine => Acetate + UDP-3-O-(3-hydroxytetradecanoyl)-D-glucosamine  (cytosol)
   Genes: A4V02_RS08565

9. UDP-3-O-(3-hydroxymyristoyl)glucosamine acyltransferase, EC 2.3.1.191
   (R)-3-Hydroxytetradecanoyl-[acyl-carrier protein] + UDP-3-O-(3-hydroxytetradecanoyl)-D-glucosamine => Acyl carrier protein + H+ + UDP-2,3-bis(3-hydroxytetradecanoyl)glucosamine  (cytosol)
   Genes: lpxD

10. Lipid A disaccaride synthase, EC 2.4.1.182
   2,3-Bis(3-hydroxytetradecanoyl)-beta-D-glucosaminyl 1-phosphate + UDP-2,3-bis(3-hydroxytetradecanoyl)glucosamine => H+ + Lipid A Disaccharide + UDP  (cytosol)
   Genes: lpxB

11. Tetraacyldisaccharide 4'kinase, EC 2.7.1.130
   ATP + Lipid A Disaccharide => ADP + H+ + 2,3,2'3'-Tetrakis(beta-hydroxymyristoyl)-D-glucosaminyl-1,6-beta-D-glucosamine 1,4'-bisphosphate  (cytosol)
   Genes: lpxK

12. UDP-sugar hydrolase, EC 3.6.1.54
   H2O + UDP-2,3-bis(3-hydroxytetradecanoyl)glucosamine => 2 H+ + 2,3-Bis(3-hydroxytetradecanoyl)-beta-D-glucosaminyl 1-phosphate + UMP  (cytosol)
   Genes: A4V02_RS09855

13. Endotoxin Synthesis (myristoyl transferase), EC 2.3.1.243
   KDO(2)-lipid IV(A) with laurate + Myristoyl-ACP (n-C14:0ACP) => Acyl carrier protein + KDO(2)-lipid (A)  (cytosol)

14. Lipid A transport via ABC system (periplasm)
   ATP [cytosol] + H2O [cytosol] + KDO(2)-lipid (A) [cytosol] => ADP [cytosol] + H+ [cytosol] + Phosphate [cytosol] + KDO(2)-lipid (A) [periplasm]
   Genes: A4V02_RS12050

15. Lipid A transport via vector (periplasm to extracellular)
   KDO(2)-lipid (A) [periplasm] => KDO(2)-lipid (A) [extracellular space]

16. Galactosyltransferase LPS O antigen biosynthesis
   Undecaprenyl phosphate + UDPgalactose => UMP + Undecaprenyl-diphosphate-galactose  (cytosol)

17. Rhamnosyl transferase LPS O antigen biosynthesis
   DTDP-L-rhamnose + Undecaprenyl-diphosphate-galactose => DTDP + H+ + Undecaprenyl-diphosphate-galactose-rhamnose  (cytosol)

18. Mannosyl transferase LPS O antigen biosynthesis
   GDP-D-mannose + Undecaprenyl-diphosphate-galactose-rhamnose => GDP + H+ + Undecaprenyl-diphosphate-galactose-rhamnose-mannose  (cytosol)

19. Abequosyl transferase LPS O antigen biosynthesis
   Undecaprenyl-diphosphate-galactose-rhamnose-mannose + CDP-abequose => CDP + H+ + Undecaprenyl diphosphate galactose-rhamnose-mannose-abequose  (cytosol)